Path2Models BMID000000141379: Chlorocyclohexane and chlorobenzene degradation
Organism: Vibrio vulnificus (strain CMCP6)
7 reactions and 3 genes.
The model assigns no subsystems; reactions are grouped by the KEGG pathway of their KEGG reaction, so a group may be only a fragment of its pathway. Arrows are two-way because the pipeline did not curate directions.

- H2O + trans-dienelactone <-> H(+) + maleylacetate in the intracellular. 4-carboxymethylenebut-2-en-4-olide lactonohydrolase (EC 3.1.1.45), encoded by VV2_0395 or MetaCyc_GIYM_3255_MONOMER.
- H2O + 4-carboxylatomethylenebut-2-en-4-olide <-> H(+) + maleylacetate in the intracellular. 4-Carboxymethylenebut-2-en-4-olide lactonohydrolase (EC 3.1.1.45), encoded by VV2_0395 or MetaCyc_GIYM_3255_MONOMER.
- H2O + 2,5-dichloro-trans-dienelactone <-> H(+) + 2,5-dichloro-4-oxohex-2-enedioate(2-) in the intracellular. 4-carboxymethylenebut-2-en-4-olide lactonohydrolase (EC 3.1.1.45), encoded by VV2_0395.
- H2O + cis-2-chloro-4-carboxylatomethylenebut-2-en-1,4-olide <-> H(+) + 2-chloromaleylacetate in the intracellular. R05511 (EC 3.1.1.45), encoded by VV2_0395.
- H2O + protoanemonin <-> H(+) + cis-Acetylacrylate in the intracellular. Protoanemonin lactonohydrolase (EC 3.1.1.45), encoded by VV2_0395.
- H2O + 2,3,5-Trichlorodienelactone <-> H(+) + 2,3,5-trichloromaleylacetic acid in the intracellular. 2,3,5-trichlorodienelactone lactonohydrolase (EC 3.1.1.45), encoded by VV2_0395.
- H(+) + glycolate + Cl(-) <-> chloroacetate + H2O in the intracellular. Chloroacetic acid halidohydrolase (EC 3.8.1.10, 3.8.1.2, 3.8.1.3, 3.8.1.9), encoded by MetaCyc_GIYM_1025_MONOMER.

Genes: VV2_0395, MetaCyc_GIYM_3255_MONOMER, MetaCyc_GIYM_1025_MONOMER